Cardiolipin Biosynthesis CL(i-13:0/14:0/14:0/14:0) (PW316061)

Organism: Mus musculus
Category: Metabolic
Propagated by homology from PW233007

Description
Cardiolipin (CL) is an important component of the inner mitochondrial membrane where it constitutes about 20% of the total lipid composition. It is essential for the optimal function of numerous enzymes that are involved in mitochondrial energy metabolism (Wikipedia). Cardiolipin biosynthesis occurs mainly in the mitochondria, but there also exists an alternative synthesis route for CDP-diacylglycerol that takes place in the endoplasmic reticulum. This second route may supplement this pathway. All membrane-localized enzymes are coloured dark green in the image. First, dihydroxyacetone phosphate (or glycerone phosphate) from glycolysis is used by the cytosolic enzyme glycerol-3-phosphate dehydrogenase [NAD(+)] to synthesize sn-glycerol 3-phosphate. Second, the mitochondrial outer membrane enzyme glycerol-3-phosphate acyltransferase esterifies an acyl-group to the sn-1 position of sn-glycerol 3-phosphate to form 1-acyl-sn-glycerol 3-phosphate (lysophosphatidic acid or LPA). Third, the enzyme 1-acyl-sn-glycerol-3-phosphate acyltransferase converts LPA into phosphatidic acid (PA or 1,2-diacyl-sn-glycerol 3-phosphate) by esterifying an acyl-group to the sn-2 position of the glycerol backbone. PA is then transferred to the inner mitochondrial membrane to continue cardiolipin synthesis. Fourth, magnesium-dependent phosphatidate cytidylyltransferase catalyzes the conversion of PA into CDP-diacylglycerol. Fifth, CDP-diacylglycerol--glycerol-3-phosphate 3-phosphatidyltransferase synthesizes phosphatidylglycerophosphate (PGP). Sixth, phosphatidylglycerophosphatase and protein-tyrosine phosphatase dephosphorylates PGP to form phosphatidylglycerol (PG). Last, cardiolipin synthase catalyzes the synthesis of cardiolipin by transferring a phosphatidyl group from a second CDP-diacylglycerol to PG. It requires a divalent metal cation cofactor.

Proteins
Glycerol-3-phosphate dehydrogenase [NAD(+)], cytoplasmic (Gpd1, P13707); Glycerol-3-phosphate dehydrogenase [NAD(+)], cytoplasmic (Gpd1, Q5DTS5); 1-Acyl-sn-glycerol-3-phosphate acyltransferase epsilon (Agpat5, Q9D1E8); 1-acyl-sn-glycerol-3-phosphate acyltransferase epsilon (Agpat5, Q8CGN6); Phosphatidate cytidylyltransferase 2 (Cds2, Q99L43); Phosphatidate cytidylyltransferase 2 (Cds2, Q6NSU1); CDP-diacylglycerol--glycerol-3-phosphate 3-phosphatidyltransferase, mitochondrial (Pgs1, Q8BHF7); CDP-diacylglycerol--glycerol-3-phosphate 3-phosphatidyltransferase, mitochondrial (Pgs1, Q8R4R7); Phosphatidylglycerophosphatase and protein-tyrosine phosphatase 1 (Ptpmt1, Q66GT5); Phosphatidylglycerophosphatase and protein-tyrosine phosphatase 1 (Ptpmt1, Q9D622); Glycerol-3-phosphate acyltransferase; Cardiolipin synthase

Genes in the diagram
Gpam, Crls1

Metabolites
CDP-DG(14:0/14:0); Coenzyme A; Cytidine monophosphate; Cytidine triphosphate; Dihydroxyacetone phosphate; Glycerol 3-phosphate; Hydrogen Ion; Isotridecanoyl-CoA; LysoPA(i-13:0/0:0); NAD; NADH; PG(16:0/16:0); Phosphate; Pyrophosphate; Tetradecanoyl-CoA ; Water

Reactions among these elements
1. Dihydroxyacetone phosphate + NADH => Glycerol 3-phosphate + NAD; enzyme: Glycerol-3-phosphate dehydrogenase [NAD(+)], cytoplasmic (Gpd1)
2. Isotridecanoyl-CoA + Glycerol 3-phosphate => Coenzyme A + LysoPA(i-13:0/0:0); enzyme: Glycerol-3-phosphate acyltransferase